Nucleotide sugar metabolism in Escherichia coli DEC13A
Subsystem of AGORA2 Escherichia coli DEC13A, a genome-scale metabolic model of Escherichia coli DEC13A, version 2.01. It holds 6 reactions and 11 genes.

- D-Glucose 1-phosphate + GTP + H+ -> GDP-glucose + Diphosphate in the cytosol. GTP:alpha-D-glucose-1-phosphate guanylyltransferase, encoded by BE02_RS16340 or WP_000011590.1.
- CDP-3,6-dideoxy-D-glucose <-> CDP-3,6-dideoxy-D-mannose in the cytosol. CDP-3,6-dideoxy-D-glucose 2-epimerase, encoded by WP_000866670.1 or BE02_RS02465.
- ADP + D-Glucose 1-phosphate + H+ <-> ADP alpha-D-glucoside(2-) + phosphate in the cytosol. ADP:glucose-1-phosphate adenylyltransferase, encoded by WP_001090345.1.
- dTTP + D-Glucose 1-phosphate + H+ -> dTDP-glucose(2-) + Diphosphate in the cytosol. Glucose-1-Phosphate Thymidylyltransferase (EC 2.7.7.24), encoded by BE02_RS02450 or BE02_RS18935.
- dTDP-glucose(2-) -> dTDP-4-dehydro-6-deoxy-alpha-D-glucose(2-) + H2O in the cytosol. DTDPglucose 4, 6-Dehydratase (EC 4.2.1.46), encoded by BE02_RS02455 or WP_001226604.1.
- ATP + alpha-D-Ribose 5-phosphate <-> ADP + H+ + D-Ribose 1,5-bisphosphate in the cytosol. ATP:D-ribose-5-phosphate 1-phosphotransferase, encoded by WP_000068079.1 or BE02_RS14910.

Genes: BE02_RS16340, WP_000011590.1, WP_000866670.1, BE02_RS02465, WP_001090345.1, BE02_RS02450, BE02_RS18935, WP_000068079.1, BE02_RS14910, BE02_RS02455, WP_001226604.1